Glutamate metabolism in Bacillus cereus VD154
Subsystem of AGORA2 Bacillus cereus VD154, a genome-scale metabolic model of Bacillus cereus VD154, version 2.01. It holds 16 reactions and 29 genes.

1. 1-pyrroline-5-carboxylate dehydrogenase, EC 1.5.1.12
   1-Pyrroline-5-carboxylate + 2 H2O + NAD+ => L-glutamate + H+ + NADH  (cytosol)
   Genes: IK5_RS25755

2. ATP:L-glutamate 1-phosphotransferase
   ATP + L-glutamate + H+ <=> ADP + L-Glutamyl 1-phosphate  (cytosol)
   Genes: IK5_RS23915 or WP_001036353.1

3. Glutamine Synthetase, EC 6.3.1.2
   ATP + L-glutamate + Ammonium => ADP + L-glutamine + H+ + phosphate  (cytosol)
   Genes: 1053238.3.1659_18.peg

4. L-Glutamine:D-glutamyl-peptide 5-glutamyltransferase
   D-Glutamyl-peptide + L-glutamine <=> 5-L-Glutamyl-D-glutamyl-peptide + Ammonium  (cytosol)
   Genes: IK5_RS17765 or WP_000635337.1

5. glutaminase, EC 1.4.1.13, 1.4.7.1, 3.5.1.2, 3.5.1.38, 4.3.3.6, 6.3.4.2, 6.3.5.2, 6.3.5.4, 6.3.5.5
   L-glutamine + H2O => L-glutamate + Ammonium  (cytosol)
   Genes: 1053238.3.1108.peg or 1053238.3.5335.peg

6. Glutamate Decarboxylase, EC 4.1.1.15
   L-glutamate + H+ => 4-Aminobutanoate + CO2  (cytosol)
   Genes: (IK5_RS31040 or WP_001170196.1) or (IK5_RS17760 or WP_001075302.1 or WP_000084896.1)

7. 4-aminobutyrate transaminase, EC 2.6.1.19
   4-Aminobutanoate + 2-Oxoglutarate => L-glutamate + Succinic semialdehyde  (cytosol)
   Genes: IK5_RS25810

8. glutamate dehydrogenase (NAD), EC 1.4.1.4
   L-glutamate + H2O + NAD+ => 2-Oxoglutarate + H+ + NADH + Ammonium  (cytosol)
   Genes: 1053238.3.2437_6.peg

9. D-alanine transaminase, EC 2.6.1.21
   2-Oxoglutarate + D-alanine <=> D-Glutamate + Pyruvate  (cytosol)
   Genes: (IK5_RS27400 or IK5_RS00760) or (WP_000648383.1 or WP_000312920.1)

10. D-Glutamate hydro-lyase (cyclizing)
   D-Glutamate <=> 5-Oxo-D-proline + H2O  (cytosol)
   Genes: IK5_RS20210 or WP_000621705.1

11. D-Glutamate(D-aspartate):oxygen oxidoreductase (deaminating)
   D-Glutamate + H2O + O2 => 2-Oxoglutarate + Hydrogen peroxide + Ammonium  (cytosol)
   Genes: WP_001215258.1

12. glutamate dehydrogenase (NADP), EC 1.4.1.4
   L-glutamate + H2O + NADP+ <=> 2-Oxoglutarate + H+ + NADPH + Ammonium  (cytosol)
   Genes: 1053238.3.2437_2.peg

13. L-Glutamate:NADP+ oxidoreductase (transaminating), EC 1.4.1.13
   2 L-glutamate + NADP+ <=> 2-Oxoglutarate + L-glutamine + H+ + NADPH  (cytosol)
   Genes: (IK5_RS03935 or IK5_RS03420 or IK5_RS26825) and unknown gene

14. glutamate synthase (NADH2), EC 1.4.1.13
   2-Oxoglutarate + L-glutamine + H+ + NADH => 2 L-glutamate + NAD+  (cytosol)
   Genes: 1053238.3.5368_1.peg

15. glutamate racemase, EC 5.1.1.3
   D-Glutamate <=> L-glutamate  (cytosol)
   Genes: 1053238.3.3145.peg or 1053238.3.4118.peg

16. 1-pyrroline-5-carboxylate dehydrogenase, EC 1.5.1.12
   L-Glutamate 5-semialdehyde + H2O + NAD+ => L-glutamate + 2 H+ + NADH  (cytosol)
   Genes: IK5_RS25755